Cardiolipin Biosynthesis CL(11:0/17:0/a-17:0/23:0) (SMP0185000, PW186692)

Organism: Homo sapiens
Category: Metabolite Pathway / Metabolic

Description:
Cardiolipin (CL) is an important component of the inner mitochondrial membrane where it constitutes about 20% of the total lipid composition. It is essential for the optimal function of numerous enzymes that are involved in mitochondrial energy metabolism (Wikipedia). Cardiolipin biosynthesis occurs mainly in the mitochondria, but there also exists an alternative synthesis route for CDP-diacylglycerol that takes place in the endoplasmic reticulum. This second route may supplement this pathway. All membrane-localized enzymes are coloured dark green in the image. First, dihydroxyacetone phosphate (or glycerone phosphate) from glycolysis is used by the cytosolic enzyme glycerol-3-phosphate dehydrogenase [NAD(+)] to synthesize sn-glycerol 3-phosphate. Second, the mitochondrial outer membrane enzyme glycerol-3-phosphate acyltransferase esterifies an acyl-group to the sn-1 position of sn-glycerol 3-phosphate to form 1-acyl-sn-glycerol 3-phosphate (lysophosphatidic acid or LPA). Third, the enzyme 1-acyl-sn-glycerol-3-phosphate acyltransferase converts LPA into phosphatidic acid (PA or 1,2-diacyl-sn-glycerol 3-phosphate) by esterifying an acyl-group to the sn-2 position of the glycerol backbone. PA is then transferred to the inner mitochondrial membrane to continue cardiolipin synthesis. Fourth, magnesium-dependent phosphatidate cytidylyltransferase catalyzes the conversion of PA into CDP-diacylglycerol. Fifth, CDP-diacylglycerol--glycerol-3-phosphate 3-phosphatidyltransferase synthesizes phosphatidylglycerophosphate (PGP). Sixth, phosphatidylglycerophosphatase and protein-tyrosine phosphatase dephosphorylates PGP to form phosphatidylglycerol (PG). Last, cardiolipin synthase catalyzes the synthesis of cardiolipin by transferring a phosphatidyl group from a second CDP-diacylglycerol to PG. It requires a divalent metal cation cofactor.

References:
PMID 16678169, PMID 21173190, PMID 22409430, PMID 16460752, PMID 24549054, PMID 7772607, PMID 14702039, PMID 17974005